A KEGG organism pathway
Organism: Girardinichthys multiradiatus (darkedged splitfin) (Eukaryotes > Animals > Fishes > other Teleostei) (part 2 of 14)
Derived from the reference map by orthology, which does not show that the pathway is active here.

Reaction sequence 5
(3) N,N'-Chitobiosyldiphosphodolichol <=> (GlcNAc)2 (Man)1 (PP-Dol)1. GDP-D-mannose + N,N'-Chitobiosyldiphosphodolichol <=> GDP + G00003 (R05972, EC 2.4.1.142). Catalysed by beta-1,4-mannosyltransferase: 124862748, 124864258.
(4) (GlcNAc)2 (Man)1 (PP-Dol)1 <=> (GlcNAc)2 (Man)2 (PP-Dol)1. GDP-D-mannose + G00003 <=> GDP + G00004 (R05973, EC 2.4.1.132). Catalysed by alpha-1,3/alpha-1,6-mannosyltransferase: alg2 (124865735).
(5) (GlcNAc)2 (Man)2 (PP-Dol)1 <=> (GlcNAc)2 (Man)3 (PP-Dol)1. GDP-D-mannose + G00004 <=> GDP + G00005 (R06238, EC 2.4.1.257). Catalysed by alpha-1,3/alpha-1,6-mannosyltransferase: alg2.
(6) (GlcNAc)2 (Man)3 (PP-Dol)1 <=> (GlcNAc)2 (Man)4 (PP-Dol)1. G00005 + GDP-D-mannose <=> G10526 + GDP (R06127, EC 2.4.1.131). Catalysed by alpha-1,2-mannosyltransferase: alg11 (124861745), 124871209.
(7) (GlcNAc)2 (Man)4 (PP-Dol)1 <=> (GlcNAc)2 (Man)5 (PP-Dol)1. G10526 + GDP-D-mannose <=> G00006 + GDP (R06128, EC 2.4.1.131). Catalysed by alpha-1,2-mannosyltransferase: alg11, 124871209.
(8) (GlcNAc)2 (Man)5 (PP-Dol)1 <=> (GlcNAc)2 (Man)6 (PP-Dol)1. Dolichyl phosphate D-mannose + G00006 <=> Dolichyl phosphate + G10595 (R06258, EC 2.4.1.258). Catalysed by alpha-1,3-mannosyltransferase: alg3 (124870039).
(9) (GlcNAc)2 (Man)6 (PP-Dol)1 <=> (GlcNAc)2 (Man)7 (PP-Dol)1. Dolichyl phosphate D-mannose + G10595 <=> Dolichyl phosphate + G10596 (R06259, EC 2.4.1.259). Catalysed by alpha-1,2-mannosyltransferase: alg9 (124876951).
(10) (GlcNAc)2 (Man)7 (PP-Dol)1 <=> (GlcNAc)2 (Man)8 (PP-Dol)1. Dolichyl phosphate D-mannose + G10596 <=> Dolichyl phosphate + G10597 (R06260, EC 2.4.1.260). Catalysed by alpha-1,6-mannosyltransferase: alg12 (124883390).
(11) (GlcNAc)2 (Man)8 (PP-Dol)1 <=> (GlcNAc)2 (Man)9 (PP-Dol)1. Dolichyl phosphate D-mannose + G10597 <=> Dolichyl phosphate + G00007 (R06261, EC 2.4.1.261). Catalysed by alpha-1,2-mannosyltransferase: alg9.
(12) From the substrate of step 1: Dolichyl phosphate <=> Dolichyl beta-D-glucosyl phosphate. UDP-glucose + Dolichyl phosphate <=> UDP + Dolichyl beta-D-glucosyl phosphate (R01005, EC 2.4.1.117). Catalysed by dolichyl-phosphate beta-glucosyltransferase: alg5 (124875913).
(13) Dolichyl beta-D-glucosyl phosphate + (GlcNAc)2 (Man)9 (PP-Dol)1 <=> (Glc)1 (GlcNAc)2 (Man)9 (PP-Dol)1. Dolichyl D-glucosyl phosphate + G00007 <=> Dolichyl phosphate + G10598 (R06262, EC 2.4.1.267). Catalysed by alpha-1,3-glucosyltransferase: alg6 (124873238).
(14) (Glc)1 (GlcNAc)2 (Man)9 (PP-Dol)1 <=> (Glc)2 (GlcNAc)2 (Man)9 (PP-Dol)1. Dolichyl D-glucosyl phosphate + G10598 <=> Dolichyl phosphate + G10599 (R06263, EC 2.4.1.265). Catalysed by alpha-1,3-glucosyltransferase: alg8 (124875901).
(15) (Glc)2 (GlcNAc)2 (Man)9 (PP-Dol)1 <=> (Glc)3 (GlcNAc)2 (Man)9 (PP-Dol)1. Dolichyl D-glucosyl phosphate + G10599 <=> Dolichyl phosphate + G00008 (R06264, EC 2.4.1.256). Catalysed by alpha-1,2-glucosyltransferase: alg10 (124882827).

Reaction sequence 6
(1) Acetyl-CoA + Oxaloacetate <=> Citrate. Citrate + CoA <=> Acetyl-CoA + H2O + Oxaloacetate (R00351, EC 2.3.3.1). Catalysed by citrate synthase: cs (124867226).
(2) Citrate <=> Isocitrate. Citrate <=> cis-Aconitate + H2O (R01325, EC 4.2.1.3). Catalysed by aconitate hydratase: 124862953, 124864340, aco2 (124875329), aco1 (124880900). Then: Isocitrate <=> cis-Aconitate + H2O (R01900, EC 4.2.1.3). Catalysed by aconitate hydratase: 124862953, 124864340, aco2, aco1. Alternatively: Citrate <=> Isocitrate (R01324, EC 4.2.1.3). Catalysed by aconitate hydratase: 124862953, 124864340, aco2, aco1.
(3) Isocitrate <=> 2-Oxoglutarate. Isocitrate + NADP+ <=> Oxalosuccinate + NADPH + H+ (R01899, EC 1.1.1.42). Catalysed by isocitrate dehydrogenase: 124867434, idh1 (124871950), idh2 (124883927). Then: Oxalosuccinate <=> 2-Oxoglutarate + CO2 (R00268, EC 1.1.1.42). Catalysed by isocitrate dehydrogenase: 124867434, idh1, idh2. Alternatively: Isocitrate + NADP+ <=> 2-Oxoglutarate + CO2 + NADPH + H+ (R00267, EC 1.1.1.42). Catalysed by isocitrate dehydrogenase: 124867434, idh1, idh2. Alternatively: Isocitrate + NAD+ <=> 2-Oxoglutarate + CO2 + NADH + H+ (R00709, EC 1.1.1.41). Catalysed by isocitrate dehydrogenase (NAD+): idh3a (124855638), idh3b (124856931), idh3g (124866152), 124867569.
(4) 2-Oxoglutarate + Enzyme N6-(lipoyl)lysine => [Dihydrolipoyllysine-residue succinyltransferase] S-succinyldihydrolipoyllysine. 2-Oxoglutarate + Thiamin diphosphate <=> 3-Carboxy-1-hydroxypropyl-ThPP + CO2 (R00621, EC 1.2.4.2). Catalysed by 2-oxoglutarate dehydrogenase E1 component: ogdhb (124872460), ogdha (124877860). Then: 3-Carboxy-1-hydroxypropyl-ThPP + Enzyme N6-(lipoyl)lysine <=> [Dihydrolipoyllysine-residue succinyltransferase] S-succinyldihydrolipoyllysine + Thiamin diphosphate (R03316, EC 1.2.4.2). Catalysed by 2-oxoglutarate dehydrogenase E1 component: ogdhb, ogdha. Alternatively: 2-Oxoglutarate + Enzyme N6-(lipoyl)lysine <=> [Dihydrolipoyllysine-residue succinyltransferase] S-succinyldihydrolipoyllysine + CO2 (R01700, EC 1.2.4.2). Catalysed by 2-oxoglutarate dehydrogenase E1 component: ogdhb, ogdha.
(5) [Dihydrolipoyllysine-residue succinyltransferase] S-succinyldihydrolipoyllysine => Succinyl-CoA + Enzyme N6-(dihydrolipoyl)lysine. Succinyl-CoA + Enzyme N6-(dihydrolipoyl)lysine <=> CoA + [Dihydrolipoyllysine-residue succinyltransferase] S-succinyldihydrolipoyllysine (R02570, EC 2.3.1.61). Catalysed by 2-oxoglutarate dehydrogenase E2 component (dihydrolipoamide succinyltransferase): dlst (124855186).
(6) Enzyme N6-(dihydrolipoyl)lysine <=> Enzyme N6-(lipoyl)lysine. Enzyme N6-(dihydrolipoyl)lysine + NAD+ <=> Enzyme N6-(lipoyl)lysine + NADH + H+ (R07618, EC 1.8.1.4). Catalysed by dihydrolipoyl dehydrogenase: dldh (124855605).
(7) Succinyl-CoA <=> Succinate. GTP + Succinate + CoA <=> GDP + Orthophosphate + Succinyl-CoA (R00432, EC 6.2.1.4). Catalysed by succinyl-CoA synthetase alpha subunit: suclg1 (124868594); succinyl-CoA synthetase beta subunit: suclg2 (124856719), sucla2 (124871554). Alternatively: ITP + Succinate + CoA <=> IDP + Orthophosphate + Succinyl-CoA (R00727, EC 6.2.1.4). Catalysed by succinyl-CoA synthetase alpha subunit: suclg1; succinyl-CoA synthetase beta subunit: suclg2, sucla2.
(8) Succinate <=> Fumarate. Quinone + Succinate <=> Hydroquinone + Fumarate (R02164, EC 1.3.5.1). Catalysed by succinate dehydrogenase (ubiquinone) flavoprotein subunit: sdha (124866370); succinate dehydrogenase (ubiquinone) iron-sulfur subunit: sdhb (124857328), 124873541; succinate dehydrogenase (ubiquinone) cytochrome b560 subunit: sdhc (124869276); succinate dehydrogenase (ubiquinone) membrane anchor subunit: sdhdb (124883968).
(9) Fumarate <=> (S)-Malate. (S)-Malate <=> Fumarate + H2O (R01082, EC 4.2.1.2). Catalysed by fumarate hydratase, class II: fh (124874419).
(10) (S)-Malate <=> Oxaloacetate. (S)-Malate + NAD+ <=> Oxaloacetate + NADH + H+ (R00342, EC 1.1.1.37). Catalysed by malate dehydrogenase: mdh1ab (124859090), 124868429; malate dehydrogenase: mdh2 (124865748).

Reaction sequence 7
(1) beta-D-Glucose 6-phosphate <=> D-Glucono-1,5-lactone 6-phosphate. beta-D-Glucose 6-phosphate + NADP+ <=> D-Glucono-1,5-lactone 6-phosphate + NADPH + H+ (R02736, EC 1.1.1.363, 1.1.1.49). Catalysed by glucose-6-phosphate 1-dehydrogenase: 124867562, 124869781; hexose-6-phosphate dehydrogenase: h6pd (124857025). Alternatively: beta-D-Glucose 6-phosphate + NAD+ <=> D-Glucono-1,5-lactone 6-phosphate + NADH + H+ (R10907, EC 1.1.1.363). Catalysed by glucose-6-phosphate 1-dehydrogenase: 124867562, 124869781.
(2) D-Glucono-1,5-lactone 6-phosphate <=> 6-Phospho-D-gluconate. D-Glucono-1,5-lactone 6-phosphate + H2O <=> 6-Phospho-D-gluconate (R02035, EC 3.1.1.31). Catalysed by 6-phosphogluconolactonase: 124862905, 124864641; hexose-6-phosphate dehydrogenase: h6pd.
(3) 6-Phospho-D-gluconate <=> D-Ribulose 5-phosphate. 6-Phospho-D-gluconate + NADP+ <=> D-Ribulose 5-phosphate + CO2 + NADPH + H+ (R01528, EC 1.1.1.44). Catalysed by 6-phosphogluconate dehydrogenase: pgd (124867947). Alternatively: 6-Phospho-D-gluconate + NAD+ <=> D-Ribulose 5-phosphate + CO2 + NADH + H+ (R10221, EC 1.1.1.343). Catalysed by 6-phosphogluconate dehydrogenase: pgd.
(4) D-Ribulose 5-phosphate <=> D-Xylulose 5-phosphate (R01529, EC 5.1.3.1). Catalysed by ribulose-phosphate 3-epimerase: rpe (124870959).
(5) From the product of step 3: D-Ribulose 5-phosphate <=> D-Ribose 5-phosphate. D-Ribose 5-phosphate <=> D-Ribulose 5-phosphate (R01056, EC 5.3.1.6). Catalysed by ribose 5-phosphate isomerase A: rpia (124884885).
(6) D-Ribose 5-phosphate + D-Xylulose 5-phosphate <=> Sedoheptulose 7-phosphate + D-Glyceraldehyde 3-phosphate. Sedoheptulose 7-phosphate + D-Glyceraldehyde 3-phosphate <=> D-Ribose 5-phosphate + D-Xylulose 5-phosphate (R01641, EC 2.2.1.1). Catalysed by transketolase: tkta (124856409), 124866480, tktb (124869664).
(7) Sedoheptulose 7-phosphate + D-Glyceraldehyde 3-phosphate <=> D-Erythrose 4-phosphate + D-Fructose 6-phosphate (R08575, EC 2.2.1.2). Catalysed by transaldolase: taldo1 (124866521).
(8) D-Erythrose 4-phosphate + D-Xylulose 5-phosphate <=> D-Fructose 6-phosphate + D-Glyceraldehyde 3-phosphate. D-Fructose 6-phosphate + D-Glyceraldehyde 3-phosphate <=> D-Erythrose 4-phosphate + D-Xylulose 5-phosphate (R01067, EC 2.2.1.1). Catalysed by transketolase: tkta, 124866480, tktb.
(9) D-Fructose 6-phosphate <=> alpha-D-Glucose 6-phosphate. alpha-D-Glucose 6-phosphate <=> D-Fructose 6-phosphate (R13199, EC 5.3.1.9). Catalysed by glucose-6-phosphate isomerase: gpia (124857811), gpib (124866927).
(10) alpha-D-Glucose 6-phosphate <=> beta-D-Glucose 6-phosphate (R02739, EC 5.3.1.9). Catalysed by glucose-6-phosphate isomerase: gpia, gpib.

Reaction sequence 8
(1) alpha-D-Glucose <=> alpha-D-Glucose 6-phosphate. ATP + alpha-D-Glucose <=> ADP + alpha-D-Glucose 6-phosphate (R01786, EC 2.7.1.1, 2.7.1.2). Catalysed by hexokinase: 124866714, 124866715, 124868311, 124875821, hk2 (124877936); glucokinase: gck (124878136). Alternatively: alpha-D-Glucose + ADP <=> alpha-D-Glucose 6-phosphate + AMP (R09085, EC 2.7.1.147). Catalysed by ADP-dependent glucokinase: adpgk2 (124866810), 124866865, adpgk (124883421).
(2) alpha-D-Glucose 6-phosphate <=> D-Fructose 6-phosphate. Reaction R13199 (gpia, gpib), as in step 9 of reaction sequence 7.
(3) D-Fructose 6-phosphate <=> D-Fructose 1,6-bisphosphate. ATP + D-Fructose 6-phosphate <=> ADP + D-Fructose 1,6-bisphosphate (R00756, EC 2.7.1.11). Catalysed by 6-phosphofructokinase 1: pfkmb (124856663), pfkpa (124857915), 124869273, pfkla (124871365), pfkma (124875876).
(4) D-Fructose 1,6-bisphosphate <=> Glycerone phosphate + D-Glyceraldehyde 3-phosphate (R01068, EC 4.1.2.13). Catalysed by fructose-bisphosphate aldolase, class I: aldob (124860470), aldoab (124874806), aldocb (124876215), aldoca (124884181).
(5) Glycerone phosphate <=> D-Glyceraldehyde 3-phosphate. D-Glyceraldehyde 3-phosphate <=> Glycerone phosphate (R01015, EC 5.3.1.1). Catalysed by triosephosphate isomerase (TIM): tpi1b (124865491), 124878833.
(6) D-Glyceraldehyde 3-phosphate <=> 3-Phospho-D-glyceroyl phosphate. D-Glyceraldehyde 3-phosphate + Orthophosphate + NAD+ <=> 3-Phospho-D-glyceroyl phosphate + NADH + H+ (R01061, EC 1.2.1.12). Catalysed by glyceraldehyde 3-phosphate dehydrogenase (phosphorylating): gapdh (124865849), 124879888; glyceraldehyde-3-phosphate dehydrogenase (phosphorylating), spermatogenic: gapdhs (124865816).
(7) 3-Phospho-D-glyceroyl phosphate <=> 3-Phospho-D-glycerate. ATP + 3-Phospho-D-glycerate <=> ADP + 3-Phospho-D-glyceroyl phosphate (R01512, EC 2.7.2.3). Catalysed by phosphoglycerate kinase: 124858947, pgk1 (124876032).
(8) 3-Phospho-D-glycerate <=> 2-Phospho-D-glycerate. 2-Phospho-D-glycerate <=> 3-Phospho-D-glycerate (R01518, EC 5.4.2.11). Catalysed by 2,3-bisphosphoglycerate-dependent phosphoglycerate mutase: 124858648, pgam1b (124868560), pgam2 (124873159); bisphosphoglycerate/phosphoglycerate mutase: bpgm (124879263).
(9) 2-Phospho-D-glycerate <=> Phosphoenolpyruvate. 2-Phospho-D-glycerate <=> Phosphoenolpyruvate + H2O (R00658, EC 4.2.1.11). Catalysed by enolase 1/2/3: eno1b (124856292), 124863627, eno1a (124872044), eno2 (124879490), eno3 (124880116).
(10) Phosphoenolpyruvate <=> Pyruvate. ATP + Pyruvate <=> ADP + Phosphoenolpyruvate (R00200, EC 2.7.1.40). Catalysed by pyruvate kinase: pkmb (124855373), pklr (124865601), pkma (124866772).

Reaction sequence 9
(1) Dolichyl phosphate D-mannose + [Protein]-L-serine <=> (Man)1 (Ser/Thr)1. Dolichyl phosphate D-mannose + [Protein]-L-serine <=> Dolichyl phosphate + G13027 (R07620, EC 2.4.1.109). Catalysed by dolichyl-phosphate-mannose-protein mannosyltransferase: pomt2 (124855410), pomt1 (124878209).
(2) (Man)1 (Ser/Thr)1 <=> (GlcNAc)1 (Man)1 (Ser/Thr)1. UDP-N-acetyl-D-glucosamine + G13027 <=> UDP + G13087 (R11407, EC 2.4.1.312). Catalysed by protein O-mannose beta-1,4-N-acetylglucosaminyltransferase: pomgnt2 (124866022).
(3) (GlcNAc)1 (Man)1 (Ser/Thr)1 <=> O-mannose core M3. G13087 + UDP-N-acetyl-D-galactosamine <=> O-mannose core M3 + UDP (R12292, EC 2.4.1.313). Catalysed by beta-1,3-N-acetylgalactosaminyltransferase 2: b3galnt2 (124859564).
(4) O-mannose core M3 <=> Phospho-core M3. O-mannose core M3 + ATP <=> Phospho-core M3 + ADP (R12293, EC 2.7.1.183). Catalysed by glycoprotein-mannosyl O6-kinase: pomk (124872308).
(5) New starting compound: CTP + D-Ribitol 5-phosphate <=> CDP-ribitol. CTP + D-Ribitol 5-phosphate <=> Diphosphate + CDP-ribitol (R02921, EC 2.7.7.40). Catalysed by D-ribitol-5-phosphate cytidylyltransferase: crppa (124866284).
(6) CDP-ribitol + Phospho-core M3 <=> (GalNAc)1 (GlcNAc)1 (Man)1 (Rib-ol)1 (P)2 (Ser/Thr)1. Phospho-core M3 + CDP-ribitol <=> G13093 + CMP (R12294, EC 2.7.8.-). Catalysed by fukutin: fktn (124872593).
(7) (GalNAc)1 (GlcNAc)1 (Man)1 (Rib-ol)1 (P)2 (Ser/Thr)1 <=> (GalNAc)1 (GlcNAc)1 (Man)1 (Rib-ol)2 (P)3 (Ser/Thr)1. G13093 + CDP-ribitol <=> G13094 + CMP (R12295, EC 2.7.8.-). Catalysed by fukutin-related protein: fkrp (124883944).
(8) (GalNAc)1 (GlcNAc)1 (Man)1 (Rib-ol)2 (P)3 (Ser/Thr)1 <=> (GalNAc)1 (GlcNAc)1 (Man)1 (Rib-ol)2 (Xyl)1 (P)3 (Ser/Thr)1. UDP-D-xylose + G13094 <=> UDP + G13095 (R12244, EC 2.4.2.61). Catalysed by alpha-dystroglycan beta1,4-xylosyltransferase: rxylt1 (124855859).
(9) (GalNAc)1 (GlcNAc)1 (Man)1 (Rib-ol)2 (Xyl)1 (P)3 (Ser/Thr)1 <=> (GalNAc)1 (GlcA)1 (GlcNAc)1 (Man)1 (Rib-ol)2 (Xyl)1 (P)3 (Ser/Thr)1. G13095 + UDP-D-glucuronate <=> G13096 + UDP (R12296, EC 2.4.1.-). Catalysed by beta-1,4-glucuronyltransferase 1: b4gat1 (124880714).
(10) (GalNAc)1 (GlcA)1 (GlcNAc)1 (Man)1 (Rib-ol)2 (Xyl)1 (P)3 (Ser/Thr)1 <=> (GalNAc)1 (GlcA)1 (GlcNAc)1 (Man)1 (Rib-ol)2 (Xyl)2 (P)3 (Ser/Thr)1. G13096 + UDP-D-xylose <=> G13097 + UDP (R12297, EC 2.4.2.-). Catalysed by glycosyltransferase-like protein LARGE: large2 (124866939), large1 (124883011).
(11) (GalNAc)1 (GlcA)1 (GlcNAc)1 (Man)1 (Rib-ol)2 (Xyl)2 (P)3 (Ser/Thr)1 <=> (GalNAc)1 (GlcA)2 (GlcNAc)1 (Man)1 (Rib-ol)2 (Xyl)2 (P)3 (Ser/Thr)1. G13097 + UDP-D-glucuronate <=> G13098 + UDP (R12298, EC 2.4.1.-). Catalysed by glycosyltransferase-like protein LARGE: large2, large1.

Reaction sequence 10
(1) L-Lysine <=> N6-(L-1,3-Dicarboxypropyl)-L-lysine. N6-(L-1,3-Dicarboxypropyl)-L-lysine + NADP+ + H2O <=> L-Lysine + 2-Oxoglutarate + NADPH + H+ (R00716, EC 1.5.1.8). Catalysed by alpha-aminoadipic semialdehyde synthase: aass (124882332).
(2) N6-(L-1,3-Dicarboxypropyl)-L-lysine <=> L-2-Aminoadipate 6-semialdehyde. N6-(L-1,3-Dicarboxypropyl)-L-lysine + NAD+ + H2O <=> L-Glutamate + L-2-Aminoadipate 6-semialdehyde + NADH + H+ (R02313, EC 1.5.1.9). Catalysed by alpha-aminoadipic semialdehyde synthase: aass.
(3) L-2-Aminoadipate 6-semialdehyde <=> L-2-Aminoadipate. L-2-Aminoadipate 6-semialdehyde + NAD+ + H2O <=> L-2-Aminoadipate + NADH + H+ (R03102, EC 1.2.1.31). Catalysed by aldehyde dehydrogenase family 7 member A1: aldh7a1 (124873928). Alternatively: L-2-Aminoadipate 6-semialdehyde + NADP+ + H2O <=> L-2-Aminoadipate + NADPH + H+ (R03103, EC 1.2.1.31). Catalysed by aldehyde dehydrogenase family 7 member A1: aldh7a1.
(4) L-2-Aminoadipate <=> 2-Oxoadipate. L-2-Aminoadipate + 2-Oxoglutarate <=> 2-Oxoadipate + L-Glutamate (R01939, EC 2.6.1.39). Catalysed by kynurenine/2-aminoadipate aminotransferase: aadat (124880761).
(5) 2-Oxoadipate + Enzyme N6-(lipoyl)lysine => [Dihydrolipoyllysine-residue succinyltransferase] S-glutaryldihydrolipoyllysine. 2-Oxoadipate + Enzyme N6-(lipoyl)lysine <=> [Dihydrolipoyllysine-residue succinyltransferase] S-glutaryldihydrolipoyllysine + CO2 (R01940, EC 1.2.4.-). Catalysed by 2-oxoadipate dehydrogenase E1 component: dhtkd1 (124881211). Alternatively: 2-Oxoadipate + Thiamin diphosphate <=> 4-Carboxy-1-hydroxybutyryl-ThPP + CO2 (R13166, EC 1.2.4.-). Catalysed by 2-oxoadipate dehydrogenase E1 component: dhtkd1. Then: 4-Carboxy-1-hydroxybutyryl-ThPP + Enzyme N6-(lipoyl)lysine <=> [Dihydrolipoyllysine-residue succinyltransferase] S-glutaryldihydrolipoyllysine + Thiamin diphosphate (R13167, EC 1.2.4.-). Catalysed by 2-oxoadipate dehydrogenase E1 component: dhtkd1.
(6) [Dihydrolipoyllysine-residue succinyltransferase] S-glutaryldihydrolipoyllysine => Glutaryl-CoA. Glutaryl-CoA + Enzyme N6-(dihydrolipoyl)lysine <=> CoA + [Dihydrolipoyllysine-residue succinyltransferase] S-glutaryldihydrolipoyllysine (R02571, EC 2.3.1.61). Catalysed by 2-oxoglutarate dehydrogenase E2 component (dihydrolipoamide succinyltransferase): dlst.
Alternative to steps 5-6: 2-Oxoadipate <=> Glutaryl-CoA. 2-Oxoadipate + CoA + NAD+ <=> Glutaryl-CoA + CO2 + NADH + H+ (R01933, EC 1.2.1.-). Catalysed by dihydrolipoyl dehydrogenase: dldh; 2-oxoglutarate dehydrogenase E2 component (dihydrolipoamide succinyltransferase): dlst; 2-oxoadipate dehydrogenase E1 component: dhtkd1.
(7) New starting compound: Enzyme N6-(dihydrolipoyl)lysine <=> Enzyme N6-(lipoyl)lysine. Reaction R07618 (dldh), as in step 6 of reaction sequence 6.
(8) From the product of step 6: Glutaryl-CoA <=> Crotonoyl-CoA. Glutaryl-CoA + Electron-transferring flavoprotein <=> Crotonoyl-CoA + Reduced electron-transferring flavoprotein + CO2 (R02488, EC 1.3.8.6). Catalysed by glutaryl-CoA dehydrogenase: 124863330, 124864721.
(9) Crotonoyl-CoA <=> (S)-3-Hydroxybutanoyl-CoA. Reaction R03026 (echs1, ehhadh, hadhab), as in step 26 of reaction sequence 2.
(10) (S)-3-Hydroxybutanoyl-CoA <=> Acetoacetyl-CoA. Reaction R01975 (hadh, ehhadh), as in step 27 of reaction sequence 2.

Reaction sequence 11 (genes listed for only part of it)
(1) L-Methionine <=> S-Adenosyl-L-methionine. Orthophosphate + Diphosphate + S-Adenosyl-L-methionine <=> ATP + L-Methionine + H2O (R00177, EC 2.5.1.6). Catalysed by S-adenosylmethionine synthetase: mat1a (124859122), mat2aa (124872677), mat2al (124872704), mat2b (124876912), mat2ab (124878423).
(2) S-Adenosyl-L-methionine <=> S-Adenosylmethioninamine. S-Adenosyl-L-methionine + H+ <=> S-Adenosylmethioninamine + CO2 (R00178, EC 4.1.1.50). Catalysed by S-adenosylmethionine decarboxylase: amd1 (124882269).
(3) S-Adenosylmethioninamine <=> 5'-Methylthioadenosine. S-Adenosylmethioninamine + Putrescine <=> 5'-Methylthioadenosine + Spermidine (R01920, EC 2.5.1.16). Catalysed by spermidine synthase: srm (124880238).
(4) 5'-Methylthioadenosine <=> 5-Methylthio-D-ribose. Reaction R01401. No gene is listed for this step.
(5) 5-Methylthio-D-ribose <=> S-Methyl-5-thio-D-ribose 1-phosphate. Reaction R04143. No gene is listed for this step.
Alternative to steps 4-5: 5'-Methylthioadenosine <=> S-Methyl-5-thio-D-ribose 1-phosphate. 5'-Methylthioadenosine + Orthophosphate <=> Adenine + S-Methyl-5-thio-D-ribose 1-phosphate (R01402, EC 2.4.2.28). Catalysed by 5'-methylthioadenosine phosphorylase: mtap (124868112); purine-nucleoside/S-methyl-5'-thioadenosine phosphorylase / adenosine deaminase: lacc1 (124871481).
(6) S-Methyl-5-thio-D-ribose 1-phosphate <=> S-Methyl-5-thio-D-ribulose 1-phosphate (R04420, EC 5.3.1.23). Catalysed by methylthioribose-1-phosphate isomerase: mri1 (124867801).
(7) S-Methyl-5-thio-D-ribulose 1-phosphate <=> 2,3-Diketo-5-methylthiopentyl-1-phosphate. S-Methyl-5-thio-D-ribulose 1-phosphate <=> 2,3-Diketo-5-methylthiopentyl-1-phosphate + H2O (R07392, EC 4.2.1.109). Catalysed by methylthioribulose-1-phosphate dehydratase: 124867550.
(8) 2,3-Diketo-5-methylthiopentyl-1-phosphate <=> 2-Hydroxy-3-keto-5-methylthiopentenyl-1-phosphate. Reaction R07393. No gene is listed for this step.
(9) 2-Hydroxy-3-keto-5-methylthiopentenyl-1-phosphate <=> 1,2-Dihydroxy-5-(methylthio)pent-1-en-3-one. Reaction R07394. No gene is listed for this step.
Alternative to steps 8-9: 2,3-Diketo-5-methylthiopentyl-1-phosphate <=> 1,2-Dihydroxy-5-(methylthio)pent-1-en-3-one. 2,3-Diketo-5-methylthiopentyl-1-phosphate + H2O <=> 1,2-Dihydroxy-5-(methylthio)pent-1-en-3-one + Orthophosphate (R07395, EC 3.1.3.77). Catalysed by enolase-phosphatase E1: enoph1 (124872033).
(10) 1,2-Dihydroxy-5-(methylthio)pent-1-en-3-one <=> 4-Methylthio-2-oxobutanoic acid. 1,2-Dihydroxy-5-(methylthio)pent-1-en-3-one + Oxygen <=> 4-Methylthio-2-oxobutanoic acid + Formate (R07364, EC 1.13.11.54). Catalysed by 1,2-dihydroxy-3-keto-5-methylthiopentene dioxygenase: adi1 (124855126).
(11) 4-Methylthio-2-oxobutanoic acid <=> L-Methionine. 4-Methylthio-2-oxobutanoic acid + L-Glutamate <=> L-Methionine + 2-Oxoglutarate (R07396, EC 2.6.1.5). Catalysed by tyrosine aminotransferase: tat (124878186).

Reaction sequence 12
(1) L-Leucine <=> 4-Methyl-2-oxopentanoate. L-Leucine + 2-Oxoglutarate <=> 4-Methyl-2-oxopentanoate + L-Glutamate (R01090, EC 2.6.1.42). Catalysed by branched-chain amino acid aminotransferase: 124862622, 124864193, bcat1 (124882993).
(2) 4-Methyl-2-oxopentanoate + Enzyme N6-(lipoyl)lysine => [Dihydrolipoyllysine-residue (2-methylpropanoyl)transferase] S-(3-methylbutanoyl)dihydrolipoyllysine. 4-Methyl-2-oxopentanoate + Thiamin diphosphate <=> 3-Methyl-1-hydroxybutyl-ThPP + CO2 (R07601, EC 1.2.4.4). Catalysed by 2-oxoisovalerate dehydrogenase E1 component subunit alpha: bckdha (124883758); 2-oxoisovalerate dehydrogenase E1 component subunit beta: bckdhb (124866364). Then: 3-Methyl-1-hydroxybutyl-ThPP + Enzyme N6-(lipoyl)lysine <=> [Dihydrolipoyllysine-residue (2-methylpropanoyl)transferase] S-(3-methylbutanoyl)dihydrolipoyllysine + Thiamin diphosphate (R07602, EC 1.2.4.4). Catalysed by 2-oxoisovalerate dehydrogenase E1 component subunit alpha: bckdha; 2-oxoisovalerate dehydrogenase E1 component subunit beta: bckdhb.
(3) [Dihydrolipoyllysine-residue (2-methylpropanoyl)transferase] S-(3-methylbutanoyl)dihydrolipoyllysine <=> 3-Methylbutanoyl-CoA + Enzyme N6-(dihydrolipoyl)lysine. 3-Methylbutanoyl-CoA + Enzyme N6-(dihydrolipoyl)lysine <=> CoA + [Dihydrolipoyllysine-residue (2-methylpropanoyl)transferase] S-(3-methylbutanoyl)dihydrolipoyllysine (R04097, EC 2.3.1.168). Catalysed by 2-oxoisovalerate dehydrogenase E2 component (dihydrolipoyl transacylase): dbt (124873245).
(4) Enzyme N6-(dihydrolipoyl)lysine <=> Enzyme N6-(lipoyl)lysine. Reaction R07618 (dldh), as in step 6 of reaction sequence 6.
(5) From the product of step 3: 3-Methylbutanoyl-CoA <=> 3-Methylcrotonyl-CoA. 3-Methylbutanoyl-CoA + FAD <=> 3-Methylcrotonyl-CoA + FADH2 (R04095, EC 1.3.8.4, 1.3.8.7). Catalysed by acyl-CoA dehydrogenase: acadm; isovaleryl-CoA dehydrogenase: ivd (124855956).
(6) 3-Methylcrotonyl-CoA <=> 3-Methylglutaconyl-CoA. ATP + 3-Methylcrotonyl-CoA + HCO3- <=> ADP + Orthophosphate + 3-Methylglutaconyl-CoA (R04138, EC 6.4.1.4). Catalysed by 3-methylcrotonyl-CoA carboxylase alpha subunit: mccc1 (124874218); 3-methylcrotonyl-CoA carboxylase beta subunit: si:ch211-198n5.11 (124873348), mccc2 (124877182).
(7) 3-Methylglutaconyl-CoA <=> (S)-3-Hydroxy-3-methylglutaryl-CoA. (S)-3-Hydroxy-3-methylglutaryl-CoA <=> 3-Methylglutaconyl-CoA + H2O (R02085, EC 4.2.1.18). Catalysed by methylglutaconyl-CoA hydratase: auh (124872870).
(8) (S)-3-Hydroxy-3-methylglutaryl-CoA <=> Acetoacetate. (S)-3-Hydroxy-3-methylglutaryl-CoA <=> Acetyl-CoA + Acetoacetate (R01360, EC 4.1.3.4). Catalysed by hydroxymethylglutaryl-CoA lyase: hmgcl (124855707), hmgcll1 (124858732).

Reaction sequence 13
(1) 1-Phosphatidyl-D-myo-inositol <=> (GlcNAc)1 (Ino-P)1. UDP-N-acetyl-D-glucosamine + 1-Phosphatidyl-D-myo-inositol <=> UDP + G00143 (R05916, EC 2.4.1.198). Catalysed by phosphatidylinositol N-acetylglucosaminyltransferase subunit A: piga (124870759); phosphatidylinositol N-acetylglucosaminyltransferase subunit H: pigh (124881743); phosphatidylinositol N-acetylglucosaminyltransferase subunit C: pigc (124874060); phosphatidylinositol N-acetylglucosaminyltransferase subunit Q: 124864257; phosphatidylinositol N-acetylglucosaminyltransferase subunit P: pigp (124875363); dolichol phosphate-mannose biosynthesis regulatory protein: dpm2 (124872191); phosphatidylinositol N-acetylglucosaminyltransferase subunit Y: 124879506.
(2) (GlcNAc)1 (Ino-P)1 <=> (GlcN)1 (Ino-P)1. G00143 + H2O <=> G00144 + Acetate (R05917, EC 3.5.1.89). Catalysed by N-acetylglucosaminylphosphatidylinositol deacetylase: pigl (124876503).
(3) (GlcN)1 (Ino-P)1 <=> (GlcN)1 (Ino(acyl)-P)1. G00144 + Palmitoyl-CoA <=> G00145 + CoA (R05918, EC 2.3.-.-). Catalysed by glucosaminylphosphatidylinositol acyltransferase: pigw (124875888).
(4) (GlcN)1 (Ino(acyl)-P)1 <=> (GlcN)1 (Ino(acyl)-P)1 (Man)1. Dolichyl phosphate D-mannose + G00145 <=> Dolichyl phosphate + G00146 (R05919, EC 2.4.1.-). Catalysed by GPI mannosyltransferase 1 subunit M: pigm (124857658); GPI mannosyltransferase 1 subunit X: pigx (124873467).
(5) (GlcN)1 (Ino(acyl)-P)1 (Man)1 <=> (GlcN)1 (Ino(acyl)-P)1 (Man)2. G00146 + Dolichyl phosphate D-mannose <=> G13128 + Dolichyl phosphate (R12350, EC 2.4.1.-). Catalysed by GPI mannosyltransferase 2: pigv (124863713).
(6) (GlcN)1 (Ino(acyl)-P)1 (Man)2 <=> (GlcN)1 (Ino(acyl)-P)1 (Man)2 (EtN)1 (P)1. G13128 + Phosphatidylethanolamine <=> G00148 + 1,2-Diacyl-sn-glycerol (R12351, EC 2.7.-.-). Catalysed by GPI ethanolamine phosphate transferase 1: pign (124857648).
(7) (GlcN)1 (Ino(acyl)-P)1 (Man)2 (EtN)1 (P)1 <=> (GlcN)1 (Ino(acyl)-P)1 (Man)3 (EtN)1 (P)1. Dolichyl phosphate D-mannose + G00148 <=> Dolichyl phosphate + G00149 (R05922, EC 2.4.1.-). Catalysed by GPI mannosyltransferase 3: pigb (124867115).
(8) (GlcN)1 (Ino(acyl)-P)1 (Man)3 (EtN)1 (P)1 <=> (GlcN)1 (Ino(acyl)-P)1 (Man)3 (EtN)2 (P)2. Phosphatidylethanolamine + G00149 <=> 1,2-Diacyl-sn-glycerol + G13044 (R08107, EC 2.7.-.-). Catalysed by GPI ethanolamine phosphate transferase 2/3 subunit F: pigf (124875653); GPI ethanolamine phosphate transferase 3 subunit O: pigo (124872820).
(9) (GlcN)1 (Ino(acyl)-P)1 (Man)3 (EtN)2 (P)2 <=> (GlcN)1 (Ino(acyl)-P)1 (Man)3 (EtN)3 (P)3. Phosphatidylethanolamine + G13044 <=> 1,2-Diacyl-sn-glycerol + G13152 (R12702, EC 2.7.-.-). Catalysed by GPI ethanolamine phosphate transferase 2/3 subunit F: pigf; ethanolamine phosphate transferase 2 subunit G: pigg (124860352).

Reaction sequence 14
(1) Oxaloacetate <=> Phosphoenolpyruvate. GTP + Oxaloacetate <=> GDP + Phosphoenolpyruvate + CO2 (R00431, EC 4.1.1.32). Catalysed by phosphoenolpyruvate carboxykinase (GTP): pck1 (124856982), pck2 (124858081). Alternatively: ITP + Oxaloacetate <=> IDP + Phosphoenolpyruvate + CO2 (R00726, EC 4.1.1.32). Catalysed by phosphoenolpyruvate carboxykinase (GTP): pck1, pck2.
(2) Phosphoenolpyruvate <=> 2-Phospho-D-glycerate. Reaction R00658 (eno1b, 124863627, eno1a, eno2, eno3), as in step 9 of reaction sequence 8.
(3) 2-Phospho-D-glycerate <=> 3-Phospho-D-glycerate. Reaction R01518 (124858648, pgam1b, pgam2, bpgm), as in step 8 of reaction sequence 8.
(4) 3-Phospho-D-glycerate <=> 3-Phospho-D-glyceroyl phosphate. Reaction R01512 (124858947, pgk1), as in step 7 of reaction sequence 8.
(5) 3-Phospho-D-glyceroyl phosphate <=> D-Glyceraldehyde 3-phosphate. Reaction R01061 (gapdh, 124879888, gapdhs), as in step 6 of reaction sequence 8.
(6) D-Glyceraldehyde 3-phosphate <=> Glycerone phosphate. Reaction R01015 (tpi1b, 124878833), as in step 5 of reaction sequence 8.
(7) Glycerone phosphate + D-Glyceraldehyde 3-phosphate <=> D-Fructose 1,6-bisphosphate. Reaction R01068 (aldob, aldoab, aldocb, aldoca), as in step 4 of reaction sequence 8.

The pathway described above: Metabolic pathways - Girardinichthys multiradiatus (darkedged splitfin)
KEGG pathway gmu01100
